One subsystem of KBase model GCF_000284155.1, a genome-scale metabolic model of Rickettsia australis str. Cutlack: 9 reactions and 3 genes.
The model file names no subsystems; reactions are grouped by the subsystem or pathway that their identifiers have in BiGG, VMH, KEGG or MetaCyc, so a group may be only a fragment of its pathway.

reaction | equation | compartment | EC | gene rule | PMID
(2S,3S)-3-hydroxy-2-methylbutanoyl-CoA:NAD+ oxidoreductase | NAD + 2-methyl-3-hydroxy-butyryl-CoA <=> NADH + H+ + 2-Methylacetoacetyl-CoA | cytosol | 1.1.1.178, 1.1.1.35 | MC5_RS03440 | -
acetyl-CoA:propanoyl-CoA 2-C-acetyltransferase | Acetyl-CoA + Propionyl-CoA <=> CoA + 2-Methylacetoacetyl-CoA | cytosol | 2.3.1.16, 2.3.1.9 | MC5_RS01905 | -
L-Isoleucine:2-oxoglutarate aminotransferase | 2-Oxoglutarate + L-Isoleucine <=> L-Glutamate + 3MOP | cytosol | 2.6.1.42 | MC5_RS04470 | -
L-Valine:2-oxoglutarate aminotransferase | 2-Oxoglutarate + L-Valine <=> L-Glutamate + 3-Methyl-2-oxobutanoate | cytosol | 2.6.1.42, 2.6.1.6 | MC5_RS04470 | -
L-Leucine:2-oxoglutarate aminotransferase | 2-Oxoglutarate + L-Leucine <=> L-Glutamate + 4MOP | cytosol | 2.6.1.42, 2.6.1.6, 2.6.1.67 | MC5_RS04470 | -
(S)-3-Hydroxyisobutyryl-CoA hydro-lyase | H2O + Methacrylyl-CoA <=> (S)-3-Hydroxyisobutyryl-CoA | cytosol | 4.2.1.17 | MC5_RS03440 | -
(2S,3S)-3-Hydroxy-2-methylbutanoyl-CoA hydro-liase | 2-methyl-3-hydroxy-butyryl-CoA <=> H2O + Tiglyl-CoA | cytosol | 4.2.1.17 | MC5_RS03440 | -
(S)-3-Hydroxy-3-methylglutaryl-CoA hydro-lyase (trans-3-methylglutaconyl-CoA-forming) | HMG-CoA => H2O + 3-Methylglutaconyl-CoA | cytosol | 4.2.1.18 | - | -
3-Methylcrotonoyl-CoA:carbon-dioxide ligase (ADP-forming) | ADP + Phosphate + H+ + 3-Methylglutaconyl-CoA => ATP + H2CO3 + Dimethylacryloyl-CoA | cytosol | 6.4.1.4 | - | -

Genes: MC5_RS03440, MC5_RS04470, MC5_RS01905

Subsystem: Valine, leucine and isoleucine degradation